One subsystem of AGORA2 Enterococcus faecium EnGen0314, a genome-scale metabolic model of Enterococcus faecium EnGen0314, version 2.01: 3 reactions and 5 genes.

1. Superoxide Dismutase, EC 1.15.1.1
   2 proton + 2 superoxide => Hydrogen peroxide + O2  (cytosol)
   Genes: UKE_RS15485

2. hydrogen peroxide reductase (thioredoxin), EC 1.11.1.7
   Hydrogen peroxide + Reduced thioredoxin => 2 Water + Oxidized thioredoxin  (cytosol)
   Genes: WP_002287818.1 or UKE_RS10415 or WP_002330699.1

3. Hydrogen-Peroxide:Hydrogen-Peroxide Oxidoreductase Ec:1.11.1.6
   2 Hydrogen peroxide => 2 Water + O2  (cytosol)
   Genes: UKE_RS17360 or UKE_RS17360

Subsystem: ROS detoxification